# Bacterial secretion system - Prochlorococcus marinus MIT 9215
KEGG pathway pmh03070
Organism: Prochlorococcus marinus MIT 9215 (Prokaryotes > Bacteria > Cyanobacteriota > Prochlorococcus)
Genes are placed on KEGG's reference pathway by orthology. The organism may not use every step.
Class: Environmental Information Processing > Membrane transport

## Genes
secD (P9215_09611): preprotein translocase subunit [K03072]
secF (P9215_09621): preprotein translocase subunit [K03074]
secE (P9215_02251): putative preprotein translocase, SecE subunit [K03073]
secG (P9215_17031): Conserved hypothetical protein [K03075]
secY (P9215_18111): preprotein translocase SecY subunit [K03076]
yidC (P9215_14001): Putative inner membrane protein [K03217]
secA (P9215_19131): Preprotein translocase SecA subunit [K03070; EC 7.4.2.8]
ftsY (P9215_00091): signal recognition particle docking protein FtsY [K03110]
ffh (P9215_15141): signal recognition particle protein (SRP54) [K03106; EC 3.6.5.4]
tatA (P9215_03761): mttA/Hcf106 family [K03116]
tatC (P9215_05441): protein secretion component, Tat family [K03118]
